Cardiolipin Biosynthesis CL(15:0/i-15:0/22:0/i-22:0) (SMP0663482)

Organism: Rattus norvegicus
Category: Metabolite Pathway / Metabolic
Propagated by homology from SMP0222969

Description:
Cardiolipin (CL) is an important component of the inner mitochondrial membrane where it constitutes about 20% of the total lipid composition. It is essential for the optimal function of numerous enzymes that are involved in mitochondrial energy metabolism (Wikipedia). Cardiolipin biosynthesis occurs mainly in the mitochondria, but there also exists an alternative synthesis route for CDP-diacylglycerol that takes place in the endoplasmic reticulum. This second route may supplement this pathway. All membrane-localized enzymes are coloured dark green in the image. First, dihydroxyacetone phosphate (or glycerone phosphate) from glycolysis is used by the cytosolic enzyme glycerol-3-phosphate dehydrogenase [NAD(+)] to synthesize sn-glycerol 3-phosphate. Second, the mitochondrial outer membrane enzyme glycerol-3-phosphate acyltransferase esterifies an acyl-group to the sn-1 position of sn-glycerol 3-phosphate to form 1-acyl-sn-glycerol 3-phosphate (lysophosphatidic acid or LPA). Third, the enzyme 1-acyl-sn-glycerol-3-phosphate acyltransferase converts LPA into phosphatidic acid (PA or 1,2-diacyl-sn-glycerol 3-phosphate) by esterifying an acyl-group to the sn-2 position of the glycerol backbone. PA is then transferred to the inner mitochondrial membrane to continue cardiolipin synthesis. Fourth, magnesium-dependent phosphatidate cytidylyltransferase catalyzes the conversion of PA into CDP-diacylglycerol. Fifth, CDP-diacylglycerol--glycerol-3-phosphate 3-phosphatidyltransferase synthesizes phosphatidylglycerophosphate (PGP). Sixth, phosphatidylglycerophosphatase and protein-tyrosine phosphatase dephosphorylates PGP to form phosphatidylglycerol (PG). Last, cardiolipin synthase catalyzes the synthesis of cardiolipin by transferring a phosphatidyl group from a second CDP-diacylglycerol to PG. It requires a divalent metal cation cofactor.

References:
PMID 15057822, PMID 22673903, PMID 15489334, PMID 15632090